# Amino sugar and nucleotide sugar metabolism - Rickettsia massiliae AZT80
KEGG pathway rmi00520
Organism: Rickettsia massiliae AZT80 (Prokaryotes > Bacteria > Alphaproteobacteria > Rickettsia)
Genes are placed on KEGG's reference pathway by orthology. The organism may not use every step.
Class: Metabolism > Glycan biosynthesis and metabolism

## Reactions
  N-Acetyl-alpha-D-glucosamine 1-phosphate => UDP-N-acetyl-alpha-D-glucosamine. UTP + N-Acetyl-alpha-D-glucosamine 1-phosphate <=> Diphosphate + UDP-N-acetyl-alpha-D-glucosamine (R00416, EC 2.7.7.23). Catalysed by UDP-N-acetylglucosamine pyrophosphorylase: RMB_04330.
  UDP-N-acetyl-alpha-D-glucosamine => UDP-N-acetyl-3-(1-carboxyvinyl)-D-glucosamine. Phosphoenolpyruvate + UDP-N-acetyl-alpha-D-glucosamine <=> UDP-N-acetyl-3-(1-carboxyvinyl)-D-glucosamine + Orthophosphate (R00660, EC 2.5.1.7). Catalysed by UDP-N-acetylglucosamine 1-carboxyvinyltransferase: RMB_03555.
  UDP-N-acetyl-3-(1-carboxyvinyl)-D-glucosamine => UDP-N-acetylmuramate. UDP-N-acetylmuramate + NAD+ <=> UDP-N-acetyl-3-(1-carboxyvinyl)-D-glucosamine + NADH + H+ (R03191, EC 1.3.1.98). Catalysed by UDP-N-acetylmuramate dehydrogenase: murB (RMB_06480).
  UDP-N-acetyl-3-(1-carboxyvinyl)-D-glucosamine => UDP-N-acetylmuramate. UDP-N-acetylmuramate + NADP+ <=> UDP-N-acetyl-3-(1-carboxyvinyl)-D-glucosamine + NADPH + H+ (R03192, EC 1.3.1.98). Catalysed by UDP-N-acetylmuramate dehydrogenase: murB.
  UDP-glucose => UDP-glucuronate. UDP-glucose + H2O + 2 NAD+ <=> UDP-glucuronate + 2 NADH + 2 H+ (R00286, EC 1.1.1.22). Catalysed by UDPglucose 6-dehydrogenase: RMB_01865.
  D-Mannose 6-phosphate <=> D-Mannose 1-phosphate (R01818, EC 5.4.2.8). Catalysed by phosphomannomutase: RMB_04725.
  UDP-glucose <=> UDP-alpha-D-galactose (R00291, EC 5.1.3.2). Catalysed by UDP-glucose 4-epimerase: RMB_05780.
  UDP-N-acetyl-alpha-D-glucosamine <=> UDP-N-acetyl-D-mannosamine (R00420, EC 5.1.3.14). Catalysed by UDP-N-acetylglucosamine 2-epimerase (non-hydrolysing): RMB_05775.
